Pathway: Nitrogen cycle - Natronorubrum aibiense
KEGG pathway nas01310
Organism: Natronorubrum aibiense (Prokaryotes > Archaea > Methanobacteriota > Natronorubrum)
Projected from a reference pathway through KEGG orthologs, so not all of it need apply to this organism.
Class: Pathway map

This map is essentially the same as map00910 Nitrogen metabolism, but an emphasis here is how chemical compounds are transformed as a biogeochemical cycle and how different microorganisms are involved in specific transformation processes represented by KEGG module M numbers. They include: nitrogen fixation of converting atmospheric nitrogen to ammonia by diazotrophs, such as Rhizobium and Klebsiella, nitrification or oxidation of ammonia to nitrite and nitrate by denitrifying bacteria, such as Nitrosospira, denitrification or reduction of nitrate ultimately to molecular nitrogen by denitrifying bacteria, such as Pseudomonas, dissimilatory nitrate reduction from nitrate to ammonia by many bacteria including Enterobacteria, and annamox or anaerobic ammonium oxidation for conversion of nitrite and ammonium ion directly to molecular nitrogen by certain Planctomycetota. In the nitrogen cycle, eukaryotes are involved only in the energy-consuming assimilatory nitrate reduction. More details of organism groups responsible for each transformation step can be viewed from Taxonomy mapping.

Assimilatory nitrate reduction, nitrate => ammonia (module M00531, complete in this genome):
(1) Nitrate => Nitrite. Nitrite + Acceptor + H2O <=> Nitrate + Reduced acceptor (R00798, EC 1.7.99.-). Catalysed by assimilatory nitrate reductase catalytic subunit: GCU68_05485.
(2) Nitrite => Ammonia. Ammonia + 2 H2O + 6 Oxidized ferredoxin <=> Nitrite + 6 Reduced ferredoxin + 6 H+ (R00790, EC 1.7.7.1). Catalysed by ferredoxin-nitrite reductase: GCU68_03980, GCU68_05195.

Further reactions:
  Nitric oxide => Nitrous oxide. 2 Nitric oxide + 2 Ferrocytochrome c + 2 H+ <=> Nitrous oxide + 2 Ferricytochrome c + H2O (R00294, EC 1.7.2.5). Catalysed by nitric oxide reductase subunit B: GCU68_10355.
  Nitrous oxide => Nitrogen. Nitrogen + 2 Ferricytochrome c + H2O <=> Nitrous oxide + 2 Ferrocytochrome c + 2 H+ (R02804, EC 1.7.2.4). Catalysed by nitrous-oxide reductase: GCU68_19710.

Modules complete in this genome:
  Assimilatory nitrate reduction, nitrate => ammonia (M00531)
